Gut microbiome atlas model msp_0574c: alpha-Linolenic acid metabolism
Organism: Fusobacterium necrophorum (metagenomic species pangenome msp_0574c)
3 reactions.
The model file names no subsystems; reactions are grouped by the subsystem or pathway that their identifiers have in BiGG, VMH, KEGG or MetaCyc, so a group may be only a fragment of its pathway.

1. rxn07679, EC 4.2.1.17, 4.2.1.74
   H2O + trans-2-Enoyl-OPC8-CoA => 3-Hydroxy-OPC8-CoA  (cytosol)

2. rxn07683, EC 4.2.1.17, 4.2.1.74
   H2O + trans-2-Enoyl-OPC6-CoA => 3-Hydroxy-OPC6-CoA  (cytosol)

3. rxn07687, EC 4.2.1.17, 4.2.1.74
   H2O + trans-2-Enoyl-OPC4-CoA => 3-Hydroxy-OPC4-CoA  (cytosol)